Porphyrin and chlorophyll metabolism in Streptomyces violaceusniger Tu 4113
Subsystem of Path2Models BMID000000140277, a genome-scale metabolic model of Streptomyces violaceusniger Tu 4113. It holds 57 reactions and 65 genes.
The model assigns no subsystems; reactions are grouped by the KEGG pathway of their KEGG reaction, so a group may be only a fragment of its pathway. Arrows are two-way because the pipeline did not curate directions.

1. protoheme IX farnesyltransferase (MNXR55622_i), EC 2.5.1.-
   H2O + heme b + Farnesyl diphosphate <=> diphosphate(3-) + ferroheme o  (intracellular)
   Genes: Strvi_7022 or MetaCyc_GHK6_6823_MONOMER
   KEGG R07411

2. R07412 (MNXR2936_i)
   ferroheme o <=> heme a  (intracellular)
   Genes: Strvi_7019
   KEGG R07412

3. L-glutamate:tRNA(Glu) ligase (AMP-forming) (MNXR48752_i), EC 6.1.1.17, 6.1.1.24
   ATP + L-glutamate + tRNA(Glu) <=> diphosphate(3-) + AMP + L-glutamyl-tRNA(Glu)  (intracellular)
   Genes: Strvi_1900 or MetaCyc_GHK6_1677_MONOMER
   KEGG R05578

4. L-glutamate-semialdehyde: NADP+ oxidoreductase(L-glutamyl-tRNA(Glu)-forming) (MNXR48203_i), EC 1.2.1.70
   H(+) + NADPH + L-glutamyl-tRNA(Glu) <=> (S)-4-amino-5-oxopentanoic acid zwitterion + NADP(+) + tRNA(Glu)  (intracellular)
   Genes: Strvi_0704 or MetaCyc_GHK6_471_MONOMER
   KEGG R04109

5. (S)-4-Amino-5-oxopentanoate 4,5-aminomutase (MNXR2422_i), EC 5.4.3.8
   5-aminolevulinate <=> (S)-4-amino-5-oxopentanoic acid zwitterion  (intracellular)
   Genes: Strvi_0737 or Strvi_5618 or MetaCyc_GHK6_504_MONOMER
   KEGG R02272

6. R05812 (MNXR55165_i), EC 1.3.1.54
   H(+) + cobalt-precorrin-6A + NADPH <=> NADP(+) + cobalt-dihydro-precorrin 6  (intracellular)
   Genes: Strvi_3779
   KEGG R05812

7. precorrin-6Y:NADP+ oxidoreductase (MNXR32809_i), EC 1.3.1.54
   H(+) + H(+) + precorrin-6A + NADPH <=> NADP(+) + precorrin-6B  (intracellular)
   Genes: Strvi_3779
   KEGG R05150

8. magnesium-protoporphyrin-IX 13-monomethyl ester,NADPH:oxygen oxidoreductase (hydroxylating) (MNXR51738_i), EC 1.14.13.81
   H2O + NADP(+) + 131-hydroxy-magnesium-protoporphyrin IX 13-monomethyl ester <=> H(+) + dioxygen + NADPH + magnesium-protoporphyrin IX 13-monomethyl ester  (intracellular)
   KEGG R06265

9. S-adenosyl-L-methionine:magnesium-protoporphyrin-IX O-methyltransferase (MNXR51131_i), EC 2.1.1.11
   S-adenosyl-L-homocysteine + magnesium-protoporphyrin IX 13-monomethyl ester <=> S-adenosyl-L-methionine + Mg-protoporphyrin  (intracellular)
   KEGG R04237

10. coproporphyrinogen-III:S-adenosyl-L-methionine oxidoreductase(decarboxylating) (MNXR1273_i), EC 1.3.99.22
   2 CO(2) + 2 5'-deoxyadenosine + protoporphyrinogen(2-) + 2 L-methionine zwitterion <=> 2 S-adenosyl-L-methionine + coproporphyrinogen III(4-)  (intracellular)
   Genes: Strvi_2881 or Strvi_7850 or MetaCyc_GHK6_7656_MONOMER
   KEGG R06895

11. S-adenosyl-L-methionine:uroporphyrin-III C-methyltransferase (MNXR32574_i), EC 2.1.1.107
   H(+) + 2 S-adenosyl-L-homocysteine + dihydrosirohydrochlorin <=> 2 S-adenosyl-L-methionine + uroporphyrinogen III(8-)  (intracellular)
   Genes: Strvi_0706 or Strvi_2979
   KEGG R03194

12. S-adenosyl-L-methionine:cobalt-factor-II C20-methyltransferase (MNXR59918_i), EC 2.1.1.151
   H(+) + S-adenosyl-L-homocysteine + cobalt-factor III <=> S-adenosyl-L-methionine + cobalt-sirohydrochlorin  (intracellular)
   Genes: Strvi_3780
   KEGG R05808

13. R05809 (MNXR30917_i), EC 2.1.1.131
   S-adenosyl-L-homocysteine + cobalt-precorrin 4 <=> S-adenosyl-L-methionine + cobalt-precorrin 3  (intracellular)
   Genes: Strvi_3780
   KEGG R05809

14. cobalt-precorrin-4 methyltransferase (MNXR30918_i), EC 2.1.1.133
   H(+) + S-adenosyl-L-homocysteine + cobalt-precorrin 5 <=> S-adenosyl-L-methionine + cobalt-precorrin 4  (intracellular)
   Genes: Strvi_3776
   KEGG R05810

15. S-adenosyl-L-methionine:precorrin-4 C20-methyltransferase (MNXR32098_i), EC 2.1.1.130
   H(+) + precorrin-3A(7-) + S-adenosyl-L-homocysteine <=> S-adenosyl-L-methionine + dihydrosirohydrochlorin  (intracellular)
   Genes: Strvi_3780
   KEGG R03948

16. S-adenosyl-L-methionine:precorrin-3B C17-methyltransferase (MNXR4114_i), EC 2.1.1.131
   2 H(+) + precorrin-4(8-) + S-adenosyl-L-homocysteine <=> precorrin-3B(7-) + S-adenosyl-L-methionine  (intracellular)
   Genes: Strvi_3780
   KEGG R05180

17. S-adenosyl-L-methionine:precorrin-4 C11 methyltransferase (MNXR4113_i), EC 2.1.1.133
   H(+) + precorrin-5(8-) + S-adenosyl-L-homocysteine <=> precorrin-4(8-) + S-adenosyl-L-methionine  (intracellular)
   Genes: Strvi_3776 or MetaCyc_GHK6_3570_MONOMER
   KEGG R05181

18. S-Adenosyl-L-methionine:1-precorrin-6Y C5,15-methyltransferase (C-12-decarboxylating) (MNXR32100_i), EC 2.1.1.132
   2 H(+) + CO(2) + precorrin-8X(7-) + 2 S-adenosyl-L-homocysteine <=> 2 S-adenosyl-L-methionine + precorrin-6B  (intracellular)
   Genes: Strvi_2977 or Strvi_3775 or MetaCyc_GHK6_2764_MONOMER or MetaCyc_GHK6_3569_MONOMER
   KEGG R05149

19. S-adenosyl-L-methionine:cobalt-precorrin-5B (C1)-methyltransferase (MNXR60511_i), EC 2.1.1.195
   2 H(+) + S-adenosyl-L-homocysteine + cobalt-precorrin-6A <=> S-adenosyl-L-methionine + Cobalt-precorrin 5B  (intracellular)
   Genes: Strvi_3778
   KEGG R07773

20. precorrin-3A,NADH:oxygen oxidoreductase (20-hydroxylating) (MNXR8364_i), EC 1.14.13.83
   H(+) + NADH(2-) + precorrin-3A(7-) + dioxygen <=> precorrin-3B(7-) + H2O + NAD(+)  (intracellular)
   Genes: Strvi_3782
   KEGG R05217

21. S-Adenosyl-L-methionine:uroporphyrin-III C-methyltransferase (MNXR32398_i), EC 1.3.1.76, 2.1.1.107
   H(+) + NADH(2-) + sirohydrochlorin <=> NAD(+) + dihydrosirohydrochlorin  (intracellular)
   Genes: Strvi_2979
   KEGG R03947

22. sirohydrochlorin cobalt-lyase (MNXR59917_i), EC 4.99.1.3
   H(+) + cobalt-sirohydrochlorin <=> Co(2+) + sirohydrochlorin  (intracellular)
   Genes: Strvi_6944
   KEGG R05807

23. hydrogenobyrinic-acid-a,c-diamide:cobalt cobalt-ligase (ADP-forming) (MNXR55153_i), EC 6.6.1.2
   H2O + ATP + Co(2+) + hydrogenobyrinate a,c-diamide <=> 3 H(+) + ADP + phosphate + cob(II)yrinic acid a,c diamide(4-)  (intracellular)
   Genes: Strvi_3783 or MetaCyc_GHK6_3577_MONOMER or MetaCyc_GHK6_6741_MONOMER
   KEGG R05227

24. cobyrinate:L-glutamine amido-ligase (ADP-forming) (MNXR36227_i), EC 6.3.5.11
   2 H(+) + 2 ADP + 2 L-glutamate + 2 phosphate + cob(II)yrinic acid a,c diamide(4-) <=> cob(II)yrinate(6-) + 2 H2O + 2 ATP + 2 L-glutamine zwitterion  (intracellular)
   Genes: Strvi_6942
   KEGG R05815

25. R05814 (MNXR55166_i), EC 5.4.1.2
   cob(II)yrinate(6-) <=> cobalt-precorrin-8X  (intracellular)
   Genes: Strvi_3781
   KEGG R05814

26. R05224 (MNXR36169_i), EC 6.3.5.9
   2 H2O + 2 ATP + 2 L-glutamine zwitterion + hydrogenobyrinate <=> 2 H(+) + 2 ADP + 2 L-glutamate + 2 phosphate + hydrogenobyrinate a,c-diamide  (intracellular)
   Genes: Strvi_6942 or MetaCyc_GHK6_6653_MONOMER or MetaCyc_GHK6_6743_MONOMER or MetaCyc_GHK6_9058_MONOMER
   KEGG R05224

27. R05225 (MNXR36170_i), EC 6.3.5.10
   4 H(+) + 4 ADP + adenosylcobyrate + 4 L-glutamate + 4 phosphate <=> adenosylcob(III)yrinate a,c-diamide + 4 H2O + 4 ATP + 4 L-glutamine zwitterion  (intracellular)
   Genes: Strvi_6939 or MetaCyc_GHK6_6740_MONOMER
   KEGG R05225

28. ATP:cob(I)yrinic acid-a,c-diamide Cobeta-adenosyltransferase (MNXR55175_i), EC 2.5.1.17
   H(+) + ATP + Cob(I)yrinate a,c diamide <=> adenosylcob(III)yrinate a,c-diamide + triphosphate(4-)  (intracellular)
   Genes: Strvi_6941
   KEGG R05220

29. ATP:cobinamide Cobeta-adenosyltransferase (MNXR1053_i), EC 2.5.1.17
   H(+) + cob(I)inamide + ATP <=> triphosphate(4-) + adenosylcobinamide  (intracellular)
   Genes: Strvi_6941 or MetaCyc_GHK6_1463_MONOMER or MetaCyc_GHK6_6742_MONOMER
   KEGG R07268

30. R05221 (MNXR495_i), EC 2.7.1.156
   H(+) + ADP + adenosylcobinamide phosphate(1-) <=> ATP + adenosylcobinamide  (intracellular)
   Genes: Strvi_7250
   KEGG R05221

31. R06558 (MNXR60183_i), EC 2.7.1.156
   H(+) + GTP + adenosylcobinamide <=> H(+) + GDP(2-) + adenosylcobinamide phosphate(1-)  (intracellular)
   Genes: Strvi_7250
   KEGG R06558

32. R05222 (MNXR356_i), EC 2.7.7.62
   H(+) + GTP + adenosylcobinamide phosphate(1-) <=> diphosphate(3-) + adenosylcobinamide-GDP  (intracellular)
   Genes: Strvi_7250
   KEGG R05222

33. R05223 (MNXR496_i), EC 2.7.8.26
   H(+) + GMP(3-) + adenosylcobalamin <=> adenosylcobinamide-GDP + alpha-ribazole  (intracellular)
   Genes: Strvi_7255 or MetaCyc_GHK6_7057_MONOMER
   KEGG R05223

34. R04594 (MNXR4671_i), EC 3.1.3.73
   alpha-ribazole + phosphate <=> alpha-ribazole 5'-phosphate(2-) + H2O  (intracellular)
   KEGG R04594

35. Nicotinate-nucleotide:dimethylbenzimidazole phospho-D-ribosyltransferase (MNXR3837_i), EC 2.4.2.21
   H(+) + alpha-ribazole 5'-phosphate(2-) + nicotinate <=> 5,6-dimethylbenzimidazole + nicotinate beta-D-ribonucleotide  (intracellular)
   Genes: Strvi_2978 or Strvi_7253 or MetaCyc_GHK6_2765_MONOMER or MetaCyc_GHK6_7055_MONOMER
   KEGG R04148

36. adenosylcobyric acid:(R)-1-aminopropan-2-yl phosphate ligase (MNXR469_i), EC 6.3.1.10
   H(+) + ADP + adenosylcobinamide phosphate(1-) + phosphate <=> (R)-1-ammoniopropan-2-yl phosphate(1-) + ATP + adenosylcobyrate  (intracellular)
   Genes: Strvi_6938 or MetaCyc_GHK6_6739_MONOMER
   KEGG R06529

37. adenosylcobyric acid:(R)-1-aminopropan-2-ol ligase (ADP-forming) (MNXR468_i), EC 6.3.1.10
   H(+) + adenosylcobinamide + ADP + phosphate <=> (2R)-2-hydroxypropylammonium + ATP + adenosylcobyrate  (intracellular)
   Genes: Strvi_6938
   KEGG R07302

38. adenosylcobinamide amidohydrolase (MNXR494_i), EC 3.5.1.90
   H2O + adenosylcobinamide <=> (2R)-2-hydroxypropylammonium + adenosylcobyrate  (intracellular)
   Genes: Strvi_6938
   KEGG R05226

39. L-threonine-O-3-phosphate carboxy-lyase (MNXR5061_i), EC 4.1.1.81
   H(+) + O-phosphonato-L-threonine(2-) <=> CO(2) + (R)-1-ammoniopropan-2-yl phosphate(1-)  (intracellular)
   Genes: MetaCyc_GHK6_6746_MONOMER
   KEGG R06530

40. Uroporphyrinogen-III carboxy-lyase (MNXR5288_i), EC 4.1.1.37
   4 H(+) + uroporphyrinogen III(8-) <=> 4 CO(2) + coproporphyrinogen III(4-)  (intracellular)
   Genes: Strvi_1788 or Strvi_2300 or MetaCyc_GHK6_1565_MONOMER or MetaCyc_GHK6_2086_MONOMER
   KEGG R03197

41. Uroporphyrinogen I carboxy-lyase (MNXR5289_i), EC 4.1.1.37
   4 H(+) + uroporphyrinogen I <=> 4 CO(2) + coproporphyrinogen I  (intracellular)
   Genes: Strvi_1788 or Strvi_2300 or MetaCyc_GHK6_1565_MONOMER or MetaCyc_GHK6_2086_MONOMER
   KEGG R04972

42. Coproporphyrinogen:oxygen oxidoreductase(decarboxylating) (MNXR1272_i), EC 1.3.3.3
   2 H(+) + dioxygen + coproporphyrinogen III(4-) <=> 2 CO(2) + 2 H2O + protoporphyrinogen(2-)  (intracellular)
   Genes: Strvi_2881 or Strvi_7850
   KEGG R03220

43. protoporphyrinogen-IX:oxygen oxidoreductase (MNXR56673_i), EC 1.3.3.4
   3 hydrogen peroxide + Protoporphyrin <=> protoporphyrinogen(2-) + 3 dioxygen  (intracellular)
   Genes: Strvi_2307 or MetaCyc_GHK6_2093_MONOMER
   KEGG R03222

44. magnesium-protoporphyrin-IX 13-monomethyl ester,NADPH:oxygen oxidoreductase (hydroxylating) (MNXR37660_i), EC 1.14.13.81
   2 H2O + NADP(+) + 131-oxo-magnesium-protoporphyrin IX 13-monomethyl ester <=> H(+) + dioxygen + NADPH + 131-hydroxy-magnesium-protoporphyrin IX 13-monomethyl ester  (intracellular)
   KEGG R06266

45. magnesium-protoporphyrin-IX 13-monomethyl ester,NADPH:oxygen oxidoreductase (hydroxylating) (MNXR37661_i), EC 1.14.13.81
   2 H2O + NADP(+) + divinyl protochlorophyllide a <=> H(+) + dioxygen + NADPH + 131-oxo-magnesium-protoporphyrin IX 13-monomethyl ester  (intracellular)
   KEGG R06267

46. protoporphyrinogen IX:menaquinone oxidoreductase (MNXR61165_i), EC 1.3.5.3
   Protoporphyrin + 3 Menaquinol <=> protoporphyrinogen(2-) + 3 Menaquinone  (intracellular)
   Genes: Strvi_2307
   KEGG R09489

47. ATP:cob(I)alamin Co-beta-adenosyltransferase (MNXR39725_i), EC 2.5.1.17
   H(+) + ATP + cob(I)alamin <=> triphosphate(4-) + adenosylcobalamin  (intracellular)
   Genes: MetaCyc_GHK6_1463_MONOMER or MetaCyc_GHK6_6742_MONOMER
   KEGG R01492

48. S-Adenosyl-L-methionine:uroporphyrin-III C-methyltransferase (MNXR55914_i), EC 4.99.1.4
   H(+) + 2 H(+) + siroheme <=> Fe(2+) + sirohydrochlorin  (intracellular)
   Genes: Strvi_2979
   KEGG R02864

49. protoheme ferro-lyase (protoporphyrin-forming) (MNXR55401_i), EC 4.99.1.1
   2 H(+) + heme b <=> Fe(2+) + Protoporphyrin  (intracellular)
   Genes: Strvi_2172 or MetaCyc_GHK6_1958_MONOMER
   KEGG R00310

50. Magnesium-protoporphyrin IX chelatase (MNXR55730_i), EC 6.6.1.1
   H2O + ATP + Mg(2+) + Protoporphyrin <=> 3 H(+) + ADP + phosphate + Mg-protoporphyrin  (intracellular)
   Genes: Strvi_6940 or MetaCyc_GHK6_1741_MONOMER
   KEGG R03877

51. Hydroxymethylbilane hydro-lyase(cyclizing) (MNXR5287_i), EC 4.2.1.75
   H2O + uroporphyrinogen III(8-) <=> preuroporphyrinogen(8-)  (intracellular)
   Genes: Strvi_0706 or Strvi_8317
   KEGG R03165

52. porphobilinogen:(4-[2-carboxyethyl]-3-[carboxymethyl]pyrrol-2-yl)methyltransferase (hydrolysing) (MNXR2980_i), EC 2.5.1.61, 4.2.1.24, 4.3.1.8
   H2O + 4 porphobilinogen(1-) <=> 4 NH4(+) + preuroporphyrinogen(8-)  (intracellular)
   Genes: Strvi_0705 or Strvi_2485
   KEGG R00084

53. Chlorophyllide-a:NADP+ 7,8-oxidoreductase (MNXR38018_i), EC 1.3.1.33
   H(+) + NADPH + monovinyl protochlorophyllide a <=> NADP(+) + chlorophyllide a  (intracellular)
   KEGG R03845

54. ATP-dependent ferredoxin:protochlorophyllide-a 7,8-oxidoreductase (MNXR60060_i), EC 1.3.7.7
   reduced ferredoxin + 2 ATP + chlorophyllide a <=> oxidized ferredoxin + 2 ADP + 2 phosphate + monovinyl protochlorophyllide a  (intracellular)
   KEGG R06282

55. chlorophyllide-a:NADP+ oxidoreductase (MNXR38021_i), EC 1.3.1.33, 1.3.1.75
   H(+) + NADPH + divinyl protochlorophyllide a <=> NADP(+) + monovinyl protochlorophyllide a  (intracellular)
   KEGG R06896

56. 5-aminolevulinate hydro-lyase (adding 5-aminolevulinate and cyclizing; porphobilinogen-forming) (MNXR4380_i), EC 4.2.1.24
   H(+) + 2 H2O + porphobilinogen(1-) <=> 2 5-aminolevulinate  (intracellular)
   Genes: Strvi_0707 or MetaCyc_GHK6_474_MONOMER
   KEGG R00036

57. Precorrin 8X 11,12-methylmutase (MNXR32101_i), EC 5.4.1.2
   H(+) + precorrin-8X(7-) <=> hydrogenobyrinate  (intracellular)
   Genes: Strvi_3781 or MetaCyc_GHK6_3575_MONOMER
   KEGG R05177